One subsystem of workspaceTestingODEs (franciscozorrilla/Chalmers-iGEM2018), a genome-scale metabolic model of an organism or community that the file does not name: 10 reactions.

1. UDP-N-acetyl-D-glucosamine 2-epimerase, EC 5.1.3.14
   H2O + UDP-N-acetyl-D-glucosamine → UDP + N-Acetyl-D-mannosamine  (c_bth)

2. N-acetyl-D-glucosamine 2-epimerase, EC 5.1.3.8
   N-Acetyl-D-glucosamine ⇌ N-Acetyl-D-mannosamine  (c_bth)

3. UDP-N-acetyl-D-glucosamine 2-epimerase, EC 5.1.3.14
   UDP-N-acetyl-D-glucosamine → UDP-N-acetyl-D-mannosamine  (c_bth)

4. alpha-L-Arabinan arabinofuranohydrolase, EC 3.2.1.55
   H2O [c_bth] + Arabinan [e] → D-Arabinose [c_bth]

5. CDPglucose 4,6-hydro-lyase, EC 4.2.1.45
   CDP-D-Glucose → H2O + CDP-4-dehydro-6-deoxy-D-glucose  (c_bth)

6. N-acetylmuramic acid 6-phosphate etherase, EC 4.2.-.-
   N-acetylmuramate 6-phosphate + H2O ⇌ N-Acetyl-D-glucosamine 6-phosphate + D-Lactate  (c_bth)

7. N-Acetyl-D-glucosamine-6-phosphate amidohydrolase, EC 3.5.1.25
   N-Acetyl-D-glucosamine 6-phosphate + H2O → Acetate + D-Glucosamine 6-phosphate  (c_bth)

8. D-glucosamine-6-phosphate aminohydrolase (ketol isomerizing);, EC 3.5.99.6
   D-Glucosamine 6-phosphate + H2O → D-Fructose 6-phosphate + Ammonium  (c_bth)

9. ATP:N-acetyl-D-glucosamine 6-phosphotransferase, EC 2.7.1.59
   ATP + N-Acetyl-D-glucosamine ⇌ N-Acetyl-D-glucosamine 6-phosphate + ADP  (c_bth)

10. ATP:D-glucosamine 6-phosphotransferase, EC 2.7.1.1
   ATP + D-Glucosamine → ADP + D-Glucosamine 6-phosphate  (c_bth)

Subsystem: Amino sugar and nucleotide sugar metabolism